# Degradation of aromatic compounds - Sphingobacterium psychroaquaticum
KEGG pathway spsc01220
Organism: Sphingobacterium psychroaquaticum (Prokaryotes > Bacteria > Bacteroidota > Sphingobacterium)
Genes are placed on KEGG's reference pathway by orthology. The organism may not use every step.
Class: Pathway map

[Reactions]
- 2-Carboxy-2,5-dihydro-5-oxofuran-2-acetate => 2-Oxo-2,3-dihydrofuran-5-acetate. 2-Carboxy-2,5-dihydro-5-oxofuran-2-acetate <=> 2-Oxo-2,3-dihydrofuran-5-acetate + CO2 (R03470, EC 4.1.1.44). Catalysed by 4-carboxymuconolactone decarboxylase: E2P86_04130.
- Phenol => 4-Hydroxybenzoate. 4-Hydroxybenzoate <=> Phenol + CO2 (R01238, EC 4.1.1.61). Catalysed by flavin prenyltransferase: E2P86_10790.
- epsilon-Caprolactone => 6-Hydroxyhexanoic acid. epsilon-Caprolactone + H2O <=> 6-Hydroxyhexanoic acid (R03751, EC 3.1.1.17). Catalysed by gluconolactonase: E2P86_07380.
- 1-Hydroxymethylnaphthalene => 1-Naphthaldehyde. 1-Hydroxymethylnaphthalene + NAD+ <=> 1-Naphthaldehyde + NADH + H+ (R06917, EC 1.1.1.1). Catalysed by alcohol dehydrogenase, propanol-preferring: adhP (E2P86_04480), E2P86_10750.
- (2-Naphthyl)methanol => 2-Naphthaldehyde. (2-Naphthyl)methanol + NAD+ <=> 2-Naphthaldehyde + NADH + H+ (R06927, EC 1.1.1.1). Catalysed by alcohol dehydrogenase, propanol-preferring: adhP, E2P86_10750.
